One subsystem of Model Exported from COBRA Toolbox (Rimmi-K/chkn26), a genome-scale metabolic model of an organism or community that the file does not name: 11 reactions and 8 genes.
The model file names no subsystems; reactions are grouped by the subsystem or pathway that their identifiers have in BiGG, VMH, KEGG or MetaCyc, so a group may be only a fragment of its pathway.

1. adenylyl-sulfate kinase, EC 2.7.1.25
   5-adenylyl sulfate(2-) + ATP -> ADP + proton + (2R,3S,4R,5R)-5-(6-amino-9H-purin-9-yl)-4-hydroxy-2-({[(sulfonatooxy)phosphinato]oxy}methyl)oxolan-3-yl phosphate  (cytosol)
   Genes: G_423678 [PAPSS2] or G_422530 [PAPSS1]

2. L-Cystine Lysteine-lyase (deaminating), EC 4.4.1.1
   L-cystine + Water -> Ammonium + pyruvate + 3-disulfanyl-L-alanine  (cytosol)
   Genes: G_424716 [CTH]

3. L-Cysteate:2-oxoglutarate aminotransferase, EC 2.6.1.1
   L-cysteate(1-) + 2-Oxoglutarate <-> 3-sulfonatopyruvate(2-) + L-glutamate(1-)  (cytosol)
   Genes: G_396261 [GOT1]

4. L-sulfolactate dehydrogenase (NAD+), EC 1.1.1.37
   Nicotinamide adenine dinucleotide + (S)-3-sulfonatolactate(2-) <-> 3-sulfonatopyruvate(2-) + proton + Nicotinamide adenine dinucleotide - reduced  (cytosol)
   Genes: G_421281 [MDH1]

5. cysteine transaminase, EC 2.6.1.1
   2-Oxoglutarate + L-cysteine <-> L-glutamate(1-) + 3-mercaptopyruvate  (cytosol)
   Genes: G_396261 [GOT1]

6. L-Cysteate:2-oxoglutarate aminotransferase, mitochondrial, EC 2.6.1.1
   L-cysteate(1-) + 2-Oxoglutarate <-> 3-sulfonatopyruvate(2-) + L-glutamate(1-)  (mitochondria)
   Genes: G_396533 [GOT2]

7. L-sulfolactate dehydrogenase (NAD+), mitochondrial, EC 1.1.1.37
   Nicotinamide adenine dinucleotide + (S)-3-sulfonatolactate(2-) <-> 3-sulfonatopyruvate(2-) + proton + Nicotinamide adenine dinucleotide - reduced  (mitochondria)
   Genes: G_417517 [MDH2]

8. cysteine transaminase, EC 2.6.1.1
   2-Oxoglutarate + L-cysteine <-> L-glutamate(1-) + 3-mercaptopyruvate  (mitochondria)
   Genes: G_396533 [GOT2]

9. alanyl aminopeptidase (cys-gly), EC 3.4.11.1, 3.4.11.5
   L-cysteinylglycine + Water -> L-cysteine + Glycine  (cytosol)
   Genes: G_425306 [LAP3]

10. 3-sulfino-alanine transaminase (irreversible), mitochondrial, EC 2.6.1.1
   3-Sulfino-L-alanine + 2-Oxoglutarate + proton -> 3-Sulfinopyruvate + L-glutamate(1-)  (mitochondria)

11. 3-sulfinopyruvate hydrolase (spotaneous reaction), mitochondrial, EC 3.13.1
   3-Sulfinopyruvate + Water -> proton + pyruvate + Sulfite  (mitochondria)

Genes: G_423678, G_422530, G_424716, G_396261, G_396533, G_417517, G_425306, G_421281

Subsystem: Cysteine Metabolism